D-galactose degradation V (Leloir pathway) in Citrobacter youngae
Subsystem of Citrobacter_youngae_Metacyc (JunGeng/Microbiota-D3), a genome-scale metabolic model of Citrobacter youngae. It holds 5 reactions and 6 genes.

1. mutarotase;galactose-1-epimerase;Aldose 1-epimerase;aldose-1-epimerase (ALDOSE1EPIM-RXN), EC 5.1.3.3
   beta-D-galactopyranose <-> alpha-D-galactopyranose  (system)
   Genes: WP_124021282.1

2. galactokinase (GALACTOKIN-RXN), EC 2.7.1.6
   alpha-D-galactopyranose + ATP <-> ADP + alpha-D-galactose 1-phosphate + H+  (system)
   Genes: WP_124021281.1

3. galactose-1-phosphate uridylyltransferase;galactose 1-phosphate uridyl transferase;UDP-glucose:alpha-D-galactose-1-phosphate uridylyltransferase (GALACTURIDYLYLTRANS-RXN), EC 2.7.7.12
   UDP-alpha-D-glucose + alpha-D-galactose 1-phosphate <-> UDP-alpha-D-galactose + alpha-D-glucopyranose 1-phosphate  (system)
   Genes: WP_101741883.1

4. UDP-glucose 4-epimerase;UDP-galactose 4-epimerase;UDP-D-glucose/UDP-D-galactose 4-epimerase;UDP-glucose-4-epimerase (UDPGLUCEPIM-RXN), EC 5.1.3.2
   UDP-alpha-D-glucose <-> UDP-alpha-D-galactose  (system)
   Genes: galE or WP_061068412.1

5. phosphoglucomutase;alpha-phosphoglucomutase (PHOSPHOGLUCMUT-RXN), EC 5.4.2.2
   alpha-D-glucopyranose 1-phosphate <-> D-glucose-6-phosphate  (system)
   Genes: WP_124021300.1

Genes: WP_101741883.1, WP_124021281.1, WP_124021282.1, galE, WP_061068412.1, WP_124021300.1